AGORA2 Escherichia coli O104 H4 str Ec11 9941: Nucleotide interconversion
Organism: Escherichia coli O104 H4 str Ec11 9941
86 reactions and 74 genes.

reaction | equation | compartment | EC | gene rule | PMID
2,3-Cyclic UMP 3-nucleotidohydrolase | 2,3-cyclic UMP(1-) + H2O => 3-UMP(2-) + H+ | cytosol | 3.1.4.16 | AK817_RS13675 | -
2,3-Cyclic CMP 3-nucleotidohydrolase | 2,3-Cyclic CMP + H2O => 3-cmp + H+ | cytosol | 3.1.4.16 | AK817_RS13675 | -
2,3-Cyclic AMP 3-nucleotidohydrolase | 2,3-Cyclic AMP + H2O => 3-AMP(2-) + H+ | cytosol | 3.1.4.16 | AK817_RS13675 | -
2,3-Cyclic GMP 3-nucleotidohydrolase | 2,3-Cyclic GMP + H2O => 3-GMP + H+ | cytosol | 3.1.4.16 | AK817_RS13675 | -
Adenylate Kinase | AMP + ATP <=> 2 ADP | cytosol | 2.7.4.3 | 1240759.3.3504_17.peg | -
Adentylate Kinase (GTP) | AMP + GTP <=> ADP + GDP | cytosol | 2.7.4.10, 2.7.4.4 | 1240759.3.3504_17.peg | -
Adenylate Cyclase | ATP => 3,5-cyclic AMP(1-) + Diphosphate | cytosol | 4.6.1.1 | (AK817_RS07075 or WP_000281680.1 or AK817_RS11230) or (WP_000281680.1 or AK817_RS11230 or AK817_RS07075) | -
3, 5-Cyclic-Nucleotide Phosphodiesterase | 3,5-cyclic AMP(1-) + H2O => AMP + H+ | cytosol | 3.1.4.17, 3.1.4.53 | AK817_RS06960 | -
ADPribose Diphosphatase | ADPribose + H2O => AMP + 2 H+ + alpha-D-Ribose 5-phosphate | cytosol | 3.6.1.13 | WP_000917117.1 or AK817_RS06970 | -
AMP nucleosidase | AMP + H2O => Adenine + alpha-D-Ribose 5-phosphate | cytosol | 3.2.2.4 | WP_001060231.1 or AK817_RS00920 | -
adenine deaminase | Adenine + H2O + H+ => Hypoxanthine + Ammonium | cytosol | 3.5.4.2 | WP_001065695.1 or AK817_RS10485 | -
hypoxanthine dehydrogenase | H2O + Hypoxanthine + NAD+ => H+ + NADH + Xanthine | cytosol | 1.17.1.4 | AK817_RS16625 or AK817_RS05615 or AK817_RS05620 or AK817_RS05625 | -
Purine-Nucleoside Phosphorylase (Xanthosine) | phosphate + xanthosine <=> alpha-D-Ribose 1-phosphate + Xanthine | cytosol | 2.4.2.-, 2.4.2.1 | AK817_RS14960 or AK817_RS03300 or (WP_000224877.1 or WP_000084573.1) | -
Purine-Nucleoside Phosphorylase (Adenosine) | Adenosine + phosphate <=> Adenine + alpha-D-Ribose 1-phosphate | cytosol | 2.4.2.1 | AK817_RS14960 or AK817_RS03300 or (WP_000224877.1 or WP_000084573.1) | -
Ap4A hydrolase | P(1),P(4)-bis(5-adenosyl) tetraphosphate(4-) + H2O => 2 ADP + 2 H+ | cytosol | 3.6.1.41 | AK817_RS15315 | -
3, 5-Bisphosphate Nucleotidase | H2O + adenosine 3,5-bismonophosphate(4-) => AMP + phosphate | cytosol | 3.1.3.7, 3.1.3.97 | AK817_RS13680 | -
3,5-Cyclic-nucleotide 5-nucleotidohydrolase | 3,5-Cyclic nucleotide + H2O <=> Nucleoside 5-phosphate | cytosol | - | AK817_RS06960 | -
ATPcytidine 5-Phosphotransferase | ATP + Cytidine => ADP + CMP + H+ | cytosol | 2.7.1.213, 2.7.1.48 | AK817_RS01485 or WP_001295424.1 or (AK817_RS05235 or WP_000808376.1) | -
cytidine kinase (GTP) | Cytidine + GTP => CMP + GDP + H+ | cytosol | 2.7.1.213, 2.7.1.48 | AK817_RS01485 or WP_001295424.1 or (WP_000808376.1 or AK817_RS05235) | -
Cytidylate Kinase (CMP) | ATP + CMP <=> ADP + CDP | cytosol | 2.7.4.14, 2.7.4.25 | AK817_RS20040 or WP_000125016.1 | -
adenylate kinase (CTP) | AMP + CTP <=> ADP + CDP | cytosol | - | 1240759.3.3504_17.peg | -
Nucleoside-Diphosphate Kinase (ATP:CDP) | ATP + CDP <=> ADP + CTP | cytosol | 2.7.4.6 | AK817_RS03845 or WP_000963837.1 | -
dCTP deaminase | CTP + H2O + H+ => Ammonium + UTP | cytosol | 3.5.4.13 | AK817_RS01480 or WP_001234767.1 | -
CTP Synthase (NH3) | ATP + Ammonium + UTP => ADP + CTP + 2 H+ + phosphate | cytosol | 6.3.4.2 | AK817_RS05115 or (AK817_RS07690 or WP_000207685.1) | -
ribonucleoside-triphosphate reductase (CTP) | CTP + Reduced thioredoxin => dCTP + H2O + Oxidized thioredoxin | cytosol | 1.17.4.2 | AK817_RS13790 | -
adenylate kinase (dCTP) | AMP + dCTP <=> ADP + dCDP | cytosol | - | 1240759.3.3504_17.peg | -
Cytidylate Kinase (dCMP) | ATP + dCMP <=> ADP + dCDP | cytosol | 2.7.4.13, 2.7.4.14, 2.7.4.25 | WP_000125016.1 or AK817_RS20040 | -
Nucleoside-Diphosphate Kinase (ATP:dCDP) | ATP + dCDP <=> ADP + dCTP | cytosol | 2.7.4.6 | AK817_RS03845 or WP_000963837.1 | -
dCTP deaminase | dCTP + H2O + H+ => dUTP + Ammonium | cytosol | 3.5.4.13 | AK817_RS01480 or WP_001234767.1 | -
adenylate kinase (dUTP) | AMP + dUTP <=> ADP + dUDP | cytosol | - | 1240759.3.3504_17.peg | -
Nucleoside-Diphosphate Kinase (ATP:dUDP) | ATP + dUDP <=> ADP + dUTP | cytosol | 2.7.4.6 | AK817_RS03845 or WP_000963837.1 | -
ATP:dUMP Phosphotransferase | ATP + dUMP <=> ADP + dUDP | cytosol | 3.2.1.18 | WP_001295237.1 or AK817_RS10260 or AK817_RS12790 | -
UTPcytidine 5-phosphotransferase | Cytidine + UTP => CMP + H+ + UDP | cytosol | 2.7.1.48 | AK817_RS01485 or WP_001295424.1 or (AK817_RS05235 or WP_000808376.1) | -
Nucleoside-Diphosphate Kinase (ATP:UDP) | ATP + UDP <=> ADP + UTP | cytosol | 2.7.4.6 | 1240759.3.755_16.peg | -
ribonucleoside-triphosphate reductase (UTP) | Reduced thioredoxin + UTP => dUTP + H2O + Oxidized thioredoxin | cytosol | 1.17.4.2 | AK817_RS13790 | -
Uridine triphosphate:AMP phosphotransferase | AMP + UTP <=> ADP + UDP | cytosol | 2.7.4.10 | 1240759.3.3504_17.peg | -
Ribonucleoside-Diphosphate Reductase (CDP) | CDP + Reduced thioredoxin => dCDP + H2O + Oxidized thioredoxin | cytosol | 1.17.4.1 | AK817_RS02330 or (AK817_RS04545 and AK817_RS04540 and AK817_RS04550) or AK817_RS02325 | -
Deoxyguanylate Kinase (dGMP:ATP) | ATP + dGMP <=> ADP + dGDP | cytosol | 2.7.4.12, 2.7.4.13, 2.7.4.8 | (AK817_RS12790 or AK817_RS10260 or WP_001295237.1) or (WP_001295237.1 or AK817_RS12790 or AK817_RS10260) | -
adenylate kinase (dGTP) | AMP + dGTP <=> ADP + dGDP | cytosol | - | 1240759.3.3504_17.peg | -
Nucleoside-Diphosphate Kinase (ATP:dGDP) | ATP + dGDP <=> ADP + dGTP | cytosol | 2.7.4.6 | AK817_RS03845 or WP_000963837.1 | -
Nucleoside triphosphate tripolyhydrolase | dGTP + H2O => Deoxyguanosine + triphosphate(5-) | cytosol | 3.1.5.1 | WP_000057094.1 | -
adenylate kinase (Inorganic triphosphate) | AMP + triphosphate(5-) <=> ADP + Diphosphate | cytosol | 2.7.4.3 | WP_001220233.1 or AK817_RS17590 | -
Deoxyuridine Kinase (ATP:Deoxyuridine) | ATP + Deoxyuridine => ADP + dUMP + H+ | cytosol | 2.7.1.145, 2.7.1.21 | (WP_000068079.1 or AK817_RS22490) or WP_001173673.1 | -
Thymidylate Synthase | dUMP + 5,10-Methylenetetrahydrofolate => 7,8-Dihydrofolate + dTMP | cytosol | 2.1.1.45 | 1240759.3.1063_20.peg | -
DTMP Kinase | ATP + dTMP => ADP + dTDP | cytosol | 2.7.4.12, 2.7.4.13, 2.7.4.9 | AK817_RS21850 or WP_001257000.1 | -
adenylate kinase (dTTP) | AMP + dTTP <=> ADP + dTDP | cytosol | - | 1240759.3.3504_17.peg | -
Nucleoside-Diphosphate Kinase (ATP:dTDP) | ATP + dTDP <=> ADP + dTTP | cytosol | 2.7.4.6 | AK817_RS03845 or WP_000963837.1 | -
Deoxyuridine Phosphorylase | Deoxyuridine + phosphate <=> 2-Deoxy-D-ribose 1-phosphate + uracil | cytosol | 2.4.2.1, 2.4.2.2, 2.4.2.3, 2.4.2.4 | AK817_RS14960 or (WP_000084573.1 or WP_000224877.1) | -
guanosine-5-triphosphate,3-diphosphate diphosphatase | Guanosine 3-diphosphate 5-triphosphate + H2O => H+ + phosphate + Guanosine 3,5-bis(diphosphate) | cytosol | 3.6.1.40 | WP_001384924.1 or AK817_RS11085 | -
guanosine-3,5-bis(diphosphate) 3-diphosphatase | H2O + Guanosine 3,5-bis(diphosphate) => GDP + Diphosphate | cytosol | 3.1.7.2 | AK817_RS05135 or AK817_RS10270 | -
Inosine hydrolase | H2O + Inosine => Hypoxanthine + D-ribose | cytosol | 3.2.2.8 | AK817_RS15205 or AK817_RS01975 | -
Nucleoside-Diphosphate Kinase (ATP:GDP) | ATP + GDP <=> ADP + GTP | cytosol | 2.7.4.6 | AK817_RS03845 or WP_000963837.1 | -
Nucleoside-Diphosphate Kinase (ATP:DIDP) | ATP + dIDP <=> ADP + dITP(4-) | cytosol | 2.7.4.6 | WP_000963837.1 | -
ATP:nucleoside-phosphate phosphotransferase | ATP + Nucleoside phosphate <=> ADP + Nucleoside diphosphate | cytosol | - | AK817_RS10260 or AK817_RS12790 or WP_001295237.1 | -
5-Nucleotidase (dAMP) | dAMP(2-) + H2O => 2-deoxyadenosine + phosphate | cytosol | 3.1.3.5, 3.1.3.89 | AK817_RS17620 | -
Deoxyadenosine Deaminase | 2-deoxyadenosine + H2O + H+ => Deoxyinosine + Ammonium | cytosol | 3.5.4.4 | AK817_RS24925 or WP_000567490.1 | -
5-Nucleotidase (AMP) | AMP + H2O => Adenosine + phosphate | cytosol | 3.1.3.5 | AK817_RS17620 | -
Adenosine Kinase | Adenosine + ATP => ADP + AMP + H+ | cytosol | 2.7.1.20, 2.7.1.74 | AK817_RS15580 or WP_001269527.1 | -
5-Nucleotidase (dGMP) | dGMP + H2O => Deoxyguanosine + phosphate | cytosol | 3.1.3.5, 3.1.3.89 | AK817_RS17620 | -
3, 5-Cyclic-Nucleotide Phosphodiesterase | 3,5-cyclic GMP(1-) + H2O => GMP + H+ | cytosol | 3.1.4.17, 3.1.4.35 | AK817_RS06960 | -
Guanylate Kinase (GMP:ATP) | ATP + GMP <=> ADP + GDP | cytosol | 2.7.4.8 | (WP_001295237.1 or AK817_RS12790 or AK817_RS10260) or (AK817_RS10260 or AK817_RS12790 or WP_001295237.1) | -
guanylate kinase (GMPdATP) | dATP + GMP <=> dADP + GDP | cytosol | 2.7.4.8 | AK817_RS12790 or AK817_RS10260 or WP_001295237.1 | -
adenylate kinase (dATP) | AMP + dATP <=> ADP + dADP | cytosol | - | 1240759.3.3504_17.peg | -
Nucleoside-Diphosphate Kinase (ATP:dADP) | ATP + dADP <=> ADP + dATP | cytosol | 2.7.4.6 | AK817_RS03845 or WP_000963837.1 | -
ATP:AMP Phosphotransferase Ec:2.7.4.11 | ATP + dAMP(2-) <=> ADP + dADP | cytosol | 2.7.4.11 | WP_001220233.1 or AK817_RS17590 | -
GMP Reductase | GMP + 2 H+ + NADPH => IMP + NADP+ + Ammonium | cytosol | 1.7.1.7 | 1240759.3.3095.peg | -
Adenylosuccinate Synthase | L-aspartate + GTP + IMP => N6-(1,2-Dicarboxyethyl)-AMP + GDP + 2 H+ + phosphate | cytosol | 6.3.4.4 | 1240759.3.2670.peg | -
IMP Dehydrogenase | H2O + IMP + NAD+ => H+ + NADH + Xanthosine 5-phosphate | cytosol | 1.1.1.205 | 1240759.3.743_19.peg | -
GMP Synthase | ATP + L-glutamine + H2O + Xanthosine 5-phosphate => AMP + L-glutamate + GMP + 2 H+ + Diphosphate | cytosol | 6.3.5.2 | 1240759.3.744_17.peg | -
5-Nucleotidase (GMP) | GMP + H2O => Guanosine + phosphate | cytosol | 3.1.3.5 | AK817_RS17620 | -
Guanosine ribohydrolase | Guanosine + H2O => Guanine + D-ribose | cytosol | 3.2.2.1 | AK817_RS01975 or AK817_RS15205 | -
guanosine kinase | ATP + Guanosine => ADP + GMP + H+ | cytosol | 2.7.1.73 | AK817_RS17605 | -
Guanosine Aminohydrolase | Guanosine + H2O + H+ <=> Ammonium + xanthosine | cytosol | 3.5.4.15 | AK817_RS01295 | -
Xanthosine hydrolase | H2O + xanthosine => D-ribose + Xanthine | cytosol | 3.2.2.8 | AK817_RS15205 or AK817_RS01975 | -
5-Nucleotidase (XMP) | H2O + Xanthosine 5-phosphate => phosphate + xanthosine | cytosol | 3.1.3.5 | AK817_RS17620 | -
Ribonucleoside-Diphosphate Reductase (ADP) | ADP + Reduced thioredoxin => dADP + H2O + Oxidized thioredoxin | cytosol | 1.17.4.1 | AK817_RS02330 or (AK817_RS04550 and AK817_RS04540 and AK817_RS04545) or AK817_RS02325 | -
Ribonucleoside-Diphosphate Reductase (GDP) | GDP + Reduced thioredoxin => dGDP + H2O + Oxidized thioredoxin | cytosol | 1.17.4.1 | AK817_RS02330 or (AK817_RS04540 and AK817_RS04550 and AK817_RS04545) or AK817_RS02325 | -
Ribonucleoside-Diphosphate Reductase (UDP) | Reduced thioredoxin + UDP => dUDP + H2O + Oxidized thioredoxin | cytosol | 1.17.4.1 | AK817_RS02330 or (AK817_RS04540 and AK817_RS04550 and AK817_RS04545) or AK817_RS02325 | -
ribonucleoside-triphosphate reductase (ATP) | ATP + Reduced thioredoxin => dATP + H2O + Oxidized thioredoxin | cytosol | 1.17.4.2 | AK817_RS13790 | -
ribonucleoside-triphosphate reductase (GTP) | GTP + Reduced thioredoxin => dGTP + H2O + Oxidized thioredoxin | cytosol | 1.17.4.2 | AK817_RS13790 | -
Sulfate Adenylyltransferase | ATP + H+ + sulfate => 5-adenylyl sulfate(2-) + Diphosphate | cytosol | 2.7.7.4 | 1240759.3.978_9.peg or 1240759.3.979_10.peg | -
Adenylyl-Sulfate Kinase | 5-adenylyl sulfate(2-) + ATP => ADP + H+ + Phosphoadenosine phosphosulfate | cytosol | 2.7.1.25 | 1240759.3.977.peg | -
Thymidine Kinase (ATP:Thymidine) | ATP + Thymidine => ADP + dTMP + H+ | cytosol | 2.7.1.145, 2.7.1.21 | (AK817_RS22490 or WP_000068079.1) or WP_001173673.1 | -
UMP Kinase | ATP + UMP <=> ADP + UDP | cytosol | 2.7.4.14, 2.7.4.22, 2.7.4.4 | (AK817_RS17590 or WP_001220233.1) or (WP_001295237.1 or AK817_RS12790 or AK817_RS10260) | -
ITPcytidine 5-phosphotransferase | Cytidine + ITP(3-) => CMP + H+ + IDP(3-) | cytosol | 2.7.4.14 | (WP_000125016.1 or AK817_RS20040) or (WP_000808376.1 or AK817_RS05235) | -
Nucleoside-Diphosphate Kinase (ATP:IDP) | ATP + IDP(3-) <=> ADP + ITP(3-) | cytosol | 2.7.4.6 | AK817_RS03845 or WP_000963837.1 | -

Genes: AK817_RS13675, WP_001065695.1, AK817_RS10485, 1240759.3.3504_17.peg, WP_001220233.1, AK817_RS17590, AK817_RS07075, WP_000281680.1, AK817_RS11230, AK817_RS15580, WP_001269527.1, WP_000917117.1, AK817_RS06970, 1240759.3.977.peg, 1240759.3.2670.peg, WP_001060231.1, AK817_RS00920, AK817_RS15315, AK817_RS13680, AK817_RS06960, AK817_RS05115, AK817_RS07690, WP_000207685.1, AK817_RS01485, WP_001295424.1, AK817_RS05235, WP_000808376.1, WP_000125016.1, AK817_RS20040, AK817_RS24925, WP_000567490.1, AK817_RS01480, WP_001234767.1, AK817_RS12790, AK817_RS10260, WP_001295237.1, AK817_RS21850, WP_001257000.1, WP_000068079.1, AK817_RS22490, WP_001173673.1, AK817_RS14960, WP_000084573.1, WP_000224877.1, 1240759.3.3095.peg, 1240759.3.744_17.peg, AK817_RS01975, AK817_RS15205, AK817_RS17605, WP_001384924.1, AK817_RS11085, AK817_RS16625, AK817_RS05615, AK817_RS05620, AK817_RS05625, 1240759.3.743_19.peg, AK817_RS03845, WP_000963837.1, 1240759.3.755_16.peg, AK817_RS17620, WP_000057094.1, AK817_RS05135, AK817_RS10270, AK817_RS03300, AK817_RS02330, AK817_RS04550, AK817_RS04540, AK817_RS04545, AK817_RS02325, AK817_RS13790, 1240759.3.978_9.peg, 1240759.3.979_10.peg, 1240759.3.1063_20.peg, AK817_RS01295